486698.10 (emmamglass/ProbioticsAndWomensHealth): Riboflavin metabolism
Organism: Mycobacterium riyadhense
10 reactions and 12 genes.
The model file names no subsystems; reactions are grouped by the subsystem or pathway that their identifiers have in BiGG, VMH, KEGG or MetaCyc, so a group may be only a fragment of its pathway.
The model names genes by KEGG entries, such as mfj:MFLOJ_04830. These are probably homologs, not this organism's own genes.

1. 3,4-Dihydroxy-2-butanone 4-phosphate synthase (rxn32814_c), EC 4.1.99.12
   D-Ribulose5-phosphate → 3-4-dihydroxy-2-butanone4-phosphate + Formate + H+  (cytosol)
   Genes: mfj:MFLOJ_04830 or mmae:MMARE11_21440

2. 5-amino-6-(D-ribitylamino)uracil butanedionetransferase (rxn32021_c), EC 2.5.1.78
   4--1-D-Ribitylamino-5-aminouracil + 3-4-dihydroxy-2-butanone4-phosphate → 2 H2O + Phosphate + H+ + 6-7-Dimethyl-8--1-D-ribityllumazine  (cytosol)
   Genes: mkn:MKAN_26755

3. 6,7-Dimethyl-8-(1-D-ribityl)lumazine:6,7-dimethyl-8-(1-D-ribityl) (rxn32591_c), EC 2.5.1.9
   2 6-7-Dimethyl-8--1-D-ribityllumazine + H+ → Riboflavin + 4--1-D-Ribitylamino-5-aminouracil  (cytosol)
   Genes: mcx:BN42_21328

4. ATP:riboflavin 5'-phosphotransferase (rxn32424_c), EC 2.7.1.26
   ATP + Riboflavin ⇌ ADP + FMN  (cytosol)
   Genes: sbr:SY1_23010 or mkn:MKAN_24940

5. ATP:FMN adenylyltransferase (rxn33129_c), EC 2.7.7.2
   ATP + FMN → PPi + FAD  (cytosol)
   Genes: sbr:SY1_23010 or mig:Metig_0700 or mkn:MKAN_24940

6. Fmn Hydrolase (rxn38689_c), EC 3.1.3.-, 3.1.3.102, 3.1.3.2
   H2O + FMN → Phosphate + H+ + Riboflavin  (cytosol)
   Genes: erm:EYR00_04730

7. GTP 7,8-8,9-dihydrolase (diphosphate-forming) (rxn32287_c), EC 3.5.4.25
   3 H2O + GTP → 2,5-Diamino-6-(5'-phosphoribosylamino)-4-pyrimidineone + PPi + Formate + 3 H+  (cytosol)
   Genes: mfj:MFLOJ_04830 or mmae:MMARE11_21440

8. 2,5-Diamino-6-hydroxy-4-(5-phosphoribosylamino)-pyrimidine 2-aminohydrolase (rxn32932_c), EC 3.5.4.26
   H2O + H+ + 2,5-Diamino-6-(5'-phosphoribosylamino)-4-pyrimidineone → 5-Amino-6--5-phosphoribosylaminouracil + NH3  (cytosol)
   Genes: rgi:RGI145_06220 or mcv:BN43_30517

9. 5-Amino-6-(5-Phosphoribitylamino)Uracil:Nadp+ 1'-Oxidoreductase (rxn33143_c), EC 1.1.1.193
   NADP + 5-Amino-6--5-phosphoribitylaminouracil ⇌ NADPH + H+ + 5-Amino-6--5-phosphoribosylaminouracil  (cytosol)
   Genes: rgi:RGI145_06220 or sco:SCO6058 or mcv:BN43_30517

10. 5-amino-6-(5-phosphoribitylamino)uracil phosphatase (rxn31834_c), EC 3.1.3.-, 3.1.3.104
   5-Amino-6--5-phosphoribitylaminouracil + H2O → Phosphate + 4--1-D-Ribitylamino-5-aminouracil  (cytosol)
   Genes: erm:EYR00_04730 or thef:E1B22_04475